Model Exported from COBRA Toolbox (emilpaulitz/PCM): MetaCyc:NAD de novo biosynthesis I
Organism: an organism or community that the file does not name
6 reactions and 8 genes.

1. L-aspartate:oxygen oxidoreductase (R00481), EC 1.4.3.16
   O2, oxygen + Aspartate => Hydrogen peroxide + iminoaspartate  (chloroplast)

2. Quinolinate synthase (QS_h), EC 2.5.1.72
   Dihydroxyacetone phosphate + iminoaspartate => 2 H2O, water + Orthophosphate + H+, proton + quinolinate  (chloroplast)
   KEGG R04292

3. deamido-NAD+:L-glutamine amido-ligase (AMP-forming) (R00257), EC 6.3.5.1
   H2O, water + Adenosine 5-triphosphate + Glutamine + Deamino-NAD+ => NAD+ + Diphosphate, Pyrophosphate + Adenosine 5-monophosphate + Glutamate + H+, proton  (chloroplast)
   Genes: Potri.003G143700 or Potri.001G087400
   Note: Evidence and GPR from Uniprot or BRENDA

4. quinolinic acid phosphoribosyltransferase (QAPRTase_h), EC 2.4.2.19
   2 H+, proton + 5-Phosphoribosyl 1-pyrophosphate + quinolinate => CO2, carbon dioxide + Diphosphate, Pyrophosphate + Nicotinic acid ribonucleotide  (chloroplast)
   Genes: lcl_NC_048431.1_prot_XP_034699719.1_713 or lcl_NC_048431.1_prot_XP_034699728.1_714 or lcl_NC_048431.1_prot_XP_034699736.1_715
   KEGG R03348

5. ATP:nicotinamide-nucleotide adenylyltransferase (R03005), EC 2.7.7.1, 2.7.7.18
   Adenosine 5-triphosphate + H+, proton + Nicotinic acid ribonucleotide => Diphosphate, Pyrophosphate + Deamino-NAD+  (chloroplast)
   Genes: Potri.005G032300 or Potri.013G021900 or Potri.T047200
   Note: Evidence and GPR from Uniprot or BRENDA

6. deamido-NAD+:ammonia ligase (AMP-forming) (R00189), EC 6.3.1.5, 6.3.5.1
   Adenosine 5-triphosphate + Ammonia + Deamino-NAD+ => NAD+ + Diphosphate, Pyrophosphate + Adenosine 5-monophosphate + H+, proton  (chloroplast)
   Genes: unknown gene
   Note: Evidence and GPR from Uniprot or BRENDA

Genes: lcl_NC_048431.1_prot_XP_034699719.1_713, lcl_NC_048431.1_prot_XP_034699728.1_714, lcl_NC_048431.1_prot_XP_034699736.1_715, Potri.003G143700, Potri.001G087400, Potri.005G032300, Potri.013G021900, Potri.T047200